One subsystem of Path2Models BMID000000141326, a genome-scale metabolic model of Streptococcus pneumoniae (strain ATCC 700669 / Spain 23F-1): 3 reactions and 5 genes.
The model assigns no subsystems; reactions are grouped by the KEGG pathway of their KEGG reaction, so a group may be only a fragment of its pathway. Arrows are two-way because the pipeline did not curate directions.

1. primary_alcohol:NAD+ oxidoreductase, EC 1.1.1.1, 1.1.1.71
   H(+) + NADH(2-) + aldehyde ⇌ NAD(+) + a primary alcohol  (intracellular)
   Genes: MetaCyc_GJFJ_2021_MONOMER or MetaCyc_GJFJ_274_MONOMER or MetaCyc_GJFJ_1993_MONOMER or MetaCyc_GJFJ_2139_MONOMER

2. (S)-Hydroxydecanoyl-CoA hydro-lyase, EC 4.2.1.17, 4.2.1.74
   H2O + trans-dec-2-enoyl-CoA ⇌ (S)-3-hydroxydecanoyl-CoA  (intracellular)
   Genes: MetaCyc_GJFJ_384_MONOMER

3. (S)-3-Hydroxybutanoyl-CoA hydro-lyase, EC 4.2.1.-, 4.2.1.116, 4.2.1.17, 4.2.1.55
   H2O + crotonoyl-CoA(4-) ⇌ (S)-3-hydroxybutanoyl-CoA(4-)  (intracellular)
   Genes: MetaCyc_GJFJ_384_MONOMER

Subsystem: Fatty acid degradation